Metabolic pathways - Enterobacter cancerogenus (part 10 of 10)
KEGG pathway ecan01100
Organism: Enterobacter cancerogenus (Prokaryotes > Bacteria > Enterobacteria > Enterobacter)
The steps and any description are KEGG's general ones. This genome's genes are matched to them by orthology.

## Further reactions
Nicotinamide-beta-riboside <=> Nicotinamide D-ribonucleotide. ATP + Nicotinamide-beta-riboside <=> ADP + Nicotinamide D-ribonucleotide (R02324, EC 2.7.1.22). Catalysed by HTH-type transcriptional regulator, transcriptional repressor of NAD biosynthesis genes: CWI88_19000.
L-Rhamnose <=> L-Rhamnulose (R02437, EC 5.3.1.14). Catalysed by L-rhamnose isomerase: rhaA (CWI88_22345).
L-Rhamnulose <=> L-Rhamnulose 1-phosphate. ATP + L-Rhamnulose <=> ADP + L-Rhamnulose 1-phosphate (R03014, EC 2.7.1.5). Catalysed by rhamnulokinase: CWI88_22340.
L-Rhamnulose 1-phosphate <=> Glycerone phosphate. L-Rhamnulose 1-phosphate <=> Glycerone phosphate + (S)-Lactaldehyde (R02263, EC 4.1.2.19). Catalysed by rhamnulose-1-phosphate aldolase: CWI88_22350.
Deoxycytidine <=> Deoxyuridine. Deoxycytidine + H2O <=> Deoxyuridine + Ammonia (R02485, EC 3.5.4.5). Catalysed by cytidine deaminase: CWI88_07375.
Deoxyuridine <=> dUMP. ATP + Deoxyuridine <=> ADP + dUMP (R02099, EC 2.7.1.21). Catalysed by thymidine kinase: CWI88_09755.
Deoxyuridine <=> dUMP. dUMP + H2O <=> Deoxyuridine + Orthophosphate (R02102, EC 3.1.3.5, 3.1.3.89, 3.1.3.-). Catalysed by 5'-nucleotidase: CWI88_16025; 5'/3'-nucleotidase: CWI88_04670; 5'-deoxynucleotidase: CWI88_06755; pyrimidine 5'-nucleotidase: CWI88_19115; 5'-nucleotidase / UDP-sugar diphosphatase: ushA.
Deoxyuridine <=> Uracil. Deoxyuridine + Orthophosphate <=> Uracil + 2-Deoxy-D-ribose 1-phosphate (R02484, EC 2.4.2.3, 2.4.2.4, 2.4.2.1). Catalysed by uridine phosphorylase: CWI88_21715; thymidine phosphorylase: deoA; purine-nucleoside phosphorylase: deoD.
(R)-Lactaldehyde <=> Methylglyoxal. (R)-Lactaldehyde + NAD+ <=> Methylglyoxal + NADH + H+ (R02527, EC 1.1.1.79). Catalysed by glyoxylate/hydroxypyruvate reductase: CWI88_14185.
(R)-S-Lactoylglutathione <=> Methylglyoxal. (R)-S-Lactoylglutathione <=> Glutathione + Methylglyoxal (R02530, EC 4.4.1.5). Catalysed by lactoylglutathione lyase: CWI88_12835, CWI88_19430.
Mannitol <=> D-Mannitol 1-phosphate. Protein N(pi)-phospho-L-histidine + Mannitol <=> Protein histidine + D-Mannitol 1-phosphate (R02704, EC 2.7.1.197). Catalysed by mannitol PTS system EIIA component: cmtB (CWI88_03940); mannitol PTS system EIICBA or EIICB component: CWI88_00820, CWI88_03945.
beta-D-Fructose 6-phosphate <=> alpha-D-Glucose 6-phosphate. alpha-D-Glucose 6-phosphate <=> beta-D-Fructose 6-phosphate (R02740, EC 5.3.1.9). Catalysed by glucose-6-phosphate isomerase: CWI88_01360; glucose-6-phosphate isomerase, archaeal: CWI88_05385, CWI88_18800, CWI88_18805.
2-Deoxy-D-ribose 1-phosphate <=> 2-Deoxy-D-ribose 5-phosphate (R02749, EC 5.4.2.7). Catalysed by phosphopentomutase: deoB.
2-Deoxy-D-ribose 5-phosphate <=> D-Glyceraldehyde 3-phosphate. 2-Deoxy-D-ribose 5-phosphate <=> D-Glyceraldehyde 3-phosphate + Acetaldehyde (R01066, EC 4.1.2.4). Catalysed by deoxyribose-phosphate aldolase: CWI88_19075.
2-Deoxy-D-ribose 5-phosphate <=> Deoxyribose. 2-Deoxy-D-ribose 5-phosphate + ADP <=> Deoxyribose + ATP (R02750, EC 2.7.1.15). Catalysed by ribokinase: CWI88_22650.
3-Oxoacyl-[acyl-carrier protein] <=> (3R)-3-Hydroxyacyl-[acyl-carrier protein]. (3R)-3-Hydroxyacyl-[acyl-carrier protein] + NADP+ <=> 3-Oxoacyl-[acyl-carrier protein] + NADPH + H+ (R02767, EC 1.1.1.100). Catalysed by 3-oxoacyl-[acyl-carrier protein] reductase: CWI88_13885, CWI88_16400.
(3R)-3-Hydroxyacyl-[acyl-carrier protein] <=> trans-2,3-Dehydroacyl-[acyl-carrier protein]. (3R)-3-Hydroxyacyl-[acyl-carrier protein] <=> trans-2,3-Dehydroacyl-[acyl-carrier protein] + H2O (R10208, EC 4.2.1.59). Catalysed by 3-hydroxyacyl-[acyl-carrier protein] dehydratase / trans-2-decenoyl-[acyl-carrier protein] isomerase: CWI88_14480; 3-hydroxyacyl-[acyl-carrier-protein] dehydratase: fabZ.
UDP-N-acetylmuramoyl-L-alanine <=> UDP-N-acetylmuramoyl-L-alanyl-D-glutamate. ATP + UDP-N-acetylmuramoyl-L-alanine + D-Glutamate <=> ADP + Orthophosphate + UDP-N-acetylmuramoyl-L-alanyl-D-glutamate (R02783, EC 6.3.2.9). Catalysed by UDP-N-acetylmuramoylalanine--D-glutamate ligase: CWI88_18520.
UDP-N-acetylmuramoyl-L-alanyl-gamma-D-glutamyl-L-lysine <=> UDPMurNAc(oyl-L-Ala-D-gamma-Glu-L-Lys-D-Ala-D-Ala). ATP + UDP-N-acetylmuramoyl-L-alanyl-gamma-D-glutamyl-L-lysine + D-Alanyl-D-alanine <=> ADP + Orthophosphate + UDPMurNAc(oyl-L-Ala-D-gamma-Glu-L-Lys-D-Ala-D-Ala) (R04573, EC 6.3.2.10). Catalysed by UDP-N-acetylmuramoyl-tripeptide--D-alanyl-D-alanine ligase: CWI88_18530.
UDPMurNAc(oyl-L-Ala-D-gamma-Glu-L-Lys-D-Ala-D-Ala) <=> MurAc(oyl-L-Ala-D-gamma-Glu-L-Lys-D-Ala-D-Ala)-diphospho-undecaprenol. UDPMurNAc(oyl-L-Ala-D-gamma-Glu-L-Lys-D-Ala-D-Ala) + di-trans,poly-cis-Undecaprenyl phosphate <=> UMP + MurAc(oyl-L-Ala-D-gamma-Glu-L-Lys-D-Ala-D-Ala)-diphospho-undecaprenol (R05629, EC 2.7.8.13). Catalysed by phospho-N-acetylmuramoyl-pentapeptide-transferase: CWI88_18525.
MurAc(oyl-L-Ala-D-gamma-Glu-L-Lys-D-Ala-D-Ala)-diphospho-undecaprenol <=> Undecaprenyl-diphospho-N-acetylmuramoyl-(N-acetylglucosamine)-L-alanyl-gamma-D-glutamyl-L-lysyl-D-alanyl-D-alanine. MurAc(oyl-L-Ala-D-gamma-Glu-L-Lys-D-Ala-D-Ala)-diphospho-undecaprenol + UDP-N-acetyl-alpha-D-glucosamine <=> Undecaprenyl-diphospho-N-acetylmuramoyl-(N-acetylglucosamine)-L-alanyl-gamma-D-glutamyl-L-lysyl-D-alanyl-D-alanine + UDP (R05662, EC 2.4.1.227). Catalysed by UDP-N-acetylglucosamine--N-acetylmuramyl-(pentapeptide) pyrophosphoryl-undecaprenol N-acetylglucosamine transferase: murG.
XTP <=> Xanthosine 5'-phosphate. XTP + H2O <=> Xanthosine 5'-phosphate + Diphosphate (R02720, EC 3.6.1.66). Catalysed by XTP/dITP diphosphohydrolase: CWI88_03735.
Pantetheine <=> Pantetheine 4'-phosphate. ATP + Pantetheine <=> ADP + Pantetheine 4'-phosphate (R02971, EC 2.7.1.33). Catalysed by type I pantothenate kinase: CWI88_01115.
UDP-N-acetylmuramoyl-L-alanine <=> UDP-N-acetylmuramate. ATP + UDP-N-acetylmuramate + L-Alanine <=> ADP + Orthophosphate + UDP-N-acetylmuramoyl-L-alanine (R03193, EC 6.3.2.8). Catalysed by UDP-N-acetylmuramate--alanine ligase: CWI88_18505.
O-Acetyl-L-homoserine <=> L-Cystathionine. O-Acetyl-L-homoserine + L-Cysteine <=> L-Cystathionine + Acetate (R03217, EC 2.5.1.48). Catalysed by cystathionine gamma-synthase: CWI88_22170.
4-Trimethylammoniobutanal <=> 4-Trimethylammoniobutanoate. 4-Trimethylammoniobutanal + NAD+ + H2O <=> 4-Trimethylammoniobutanoate + NADH + H+ (R03283, EC 1.2.1.3). Catalysed by aldehyde dehydrogenase (NAD+): CWI88_19370.
3-Hydroxyphenylacetate <=> 3,4-Dihydroxyphenylacetate. 3-Hydroxyphenylacetate + Oxygen + NADH + H+ <=> 3,4-Dihydroxyphenylacetate + NAD+ + H2O (R03299, EC 1.14.14.9). Catalysed by 4-hydroxyphenylacetate 3-monooxygenase: hpaB; flavin reductase (NADH): hpaC.
2',3'-Cyclic AMP <=> 3'-AMP. 2',3'-Cyclic AMP + H2O <=> 3'-AMP (R03537, EC 3.1.4.16). Catalysed by 2',3'-cyclic-nucleotide 2'-phosphodiesterase / 3'-nucleotidase: cpdB (CWI88_19980).
3'-AMP <=> Adenosine. 3'-AMP + H2O <=> Adenosine + Orthophosphate (R01562, EC 3.1.3.6). Catalysed by 2',3'-cyclic-nucleotide 2'-phosphodiesterase / 3'-nucleotidase: cpdB; 5'/3'-nucleotidase: CWI88_04670.
2',3'-Cyclic UMP <=> 3'-UMP. 2',3'-Cyclic UMP + H2O <=> 3'-UMP (R03538, EC 3.1.4.16). Catalysed by 2',3'-cyclic-nucleotide 2'-phosphodiesterase / 3'-nucleotidase: cpdB.
3'-UMP <=> Uridine. 3'-UMP + H2O <=> Uridine + Orthophosphate (R01877, EC 3.1.3.6). Catalysed by 2',3'-cyclic-nucleotide 2'-phosphodiesterase / 3'-nucleotidase: cpdB; 5'/3'-nucleotidase: CWI88_04670.
Carbamate <=> Carbamoyl phosphate. ATP + Carbamate <=> ADP + Carbamoyl phosphate (R01395, EC 2.7.2.2, 6.3.5.5). Catalysed by carbamate kinase: CWI88_05110, arcC; carbamoyl-phosphate synthase large subunit: carB; carbamoyl-phosphate synthase small subunit: CWI88_18755.
L-Selenocysteine <=> L-Alanine + Hydrogen selenide. L-Selenocysteine + Reduced acceptor <=> Hydrogen selenide + L-Alanine + Acceptor (R03599, EC 4.4.1.16). Catalysed by cysteine desulfurase / selenocysteine lyase: CWI88_13030.
Hydrogen selenide <=> Selenophosphoric acid. ATP + Hydrogen selenide + H2O <=> AMP + Selenophosphoric acid + Orthophosphate (R03595, EC 2.7.9.3). Catalysed by selenide, water dikinase: CWI88_13475.
Selenophosphoric acid <=> L-Selenocysteinyl-tRNA(Sec). L-Seryl-tRNA(Sec) + Selenophosphoric acid <=> L-Selenocysteinyl-tRNA(Sec) + Orthophosphate (R08219, EC 2.9.1.1). Catalysed by L-seryl-tRNA(Ser) seleniumtransferase: CWI88_00830, CWI88_19770.
Linoleate <=> Phosphatidylcholine. Phosphatidylcholine + H2O <=> 1-Acyl-sn-glycero-3-phosphocholine + Linoleate (R07064, EC 3.1.1.4). Catalysed by phospholipase A1/A2: CWI88_21815.
Glutaminyl-tRNA <=> L-Glutamine. ATP + L-Glutamine + tRNA(Gln) <=> AMP + Diphosphate + Glutaminyl-tRNA (R03652, EC 6.1.1.18). Catalysed by glutaminyl-tRNA synthetase: CWI88_16000.
Aminoacetone <=> Methylglyoxal. Aminoacetone + H2O + Oxygen <=> Methylglyoxal + Ammonia + Hydrogen peroxide (R02529, EC 1.4.3.21). Catalysed by primary-amine oxidase: CWI88_12240.
Phylloquinone <=> Phylloquinol. Phylloquinone + NADH + H+ <=> Phylloquinol + NAD+ (R03816, EC 1.6.5.2). Catalysed by NAD(P)H dehydrogenase (quinone): CWI88_12155; NAD(P)H dehydrogenase (quinone): CWI88_14280; NAD(P)H dehydrogenase (quinone): CWI88_19990.
2',3'-Cyclic CMP <=> 3'-CMP. 2',3'-Cyclic CMP + H2O <=> 3'-CMP (R03929, EC 3.1.4.16). Catalysed by 2',3'-cyclic-nucleotide 2'-phosphodiesterase / 3'-nucleotidase: cpdB.
3'-CMP <=> Cytidine. 3'-CMP + H2O <=> Cytidine + Orthophosphate (R02370, EC 3.1.3.6). Catalysed by 2',3'-cyclic-nucleotide 2'-phosphodiesterase / 3'-nucleotidase: cpdB; 5'/3'-nucleotidase: CWI88_04670.
3-Hydroxyisovaleryl-CoA <=> 3-Methylcrotonyl-CoA. 3-Hydroxyisovaleryl-CoA <=> 3-Methylcrotonyl-CoA + H2O (R04137, EC 4.2.1.17). Catalysed by enoyl-CoA hydratase: CWI88_12205; 3-hydroxyacyl-CoA dehydrogenase / enoyl-CoA hydratase / 3-hydroxybutyryl-CoA epimerase: fadJ; 3-hydroxyacyl-CoA dehydrogenase / enoyl-CoA hydratase / 3-hydroxybutyryl-CoA epimerase / enoyl-CoA isomerase: fadB.
Globoside <=> alpha-D-Galactosyl-(1->4)-beta-D-galactosyl-(1->4)-beta-D-glucosyl-(1<->1)-ceramide. alpha-D-Galactosyl-(1->4)-beta-D-galactosyl-(1->4)-beta-D-glucosyl-(1<->1)-ceramide + N-Acetyl-D-galactosamine <=> Globoside + H2O (R04184, EC 3.2.1.52). Catalysed by hexosaminidase: CWI88_19685.
(2S,3S)-3-Hydroxy-2-methylbutanoyl-CoA <=> 2-Methylacetoacetyl-CoA. (2S,3S)-3-Hydroxy-2-methylbutanoyl-CoA + NAD+ <=> 2-Methylacetoacetyl-CoA + NADH + H+ (R04203, EC 1.1.1.35). Catalysed by 3-hydroxyacyl-CoA dehydrogenase / enoyl-CoA hydratase / 3-hydroxybutyryl-CoA epimerase: fadJ; 3-hydroxyacyl-CoA dehydrogenase / enoyl-CoA hydratase / 3-hydroxybutyryl-CoA epimerase / enoyl-CoA isomerase: fadB.
(2S,3S)-3-Hydroxy-2-methylbutanoyl-CoA <=> 2-Methylbut-2-enoyl-CoA. (2S,3S)-3-Hydroxy-2-methylbutanoyl-CoA <=> 2-Methylbut-2-enoyl-CoA + H2O (R04204, EC 4.2.1.17). Catalysed by enoyl-CoA hydratase: CWI88_12205; 3-hydroxyacyl-CoA dehydrogenase / enoyl-CoA hydratase / 3-hydroxybutyryl-CoA epimerase: fadJ; 3-hydroxyacyl-CoA dehydrogenase / enoyl-CoA hydratase / 3-hydroxybutyryl-CoA epimerase / enoyl-CoA isomerase: fadB.
N-Acetyl-D-galactosaminyl-(N-acetylneuraminyl)-D-galactosyl-D-glucosylceramide <=> GM3. N-Acetyl-D-galactosaminyl-(N-acetylneuraminyl)-D-galactosyl-D-glucosylceramide + H2O <=> GM3 + N-Acetyl-D-galactosamine (R04586, EC 3.2.1.52). Catalysed by hexosaminidase: CWI88_19685.
Phenylpropanoate <=> cis-3-(Carboxy-ethyl)-3,5-cyclo-hexadiene-1,2-diol. Phenylpropanoate + Oxygen + NADH + H+ <=> cis-3-(Carboxy-ethyl)-3,5-cyclo-hexadiene-1,2-diol + NAD+ (R06782, EC 1.14.12.19). Catalysed by 3-phenylpropionate/trans-cinnamate dioxygenase ferredoxin reductase component: CWI88_03885.
5-Hydroxyindoleacetaldehyde <=> 5-Hydroxyindoleacetate. 5-Hydroxyindoleacetaldehyde + NAD+ + H2O <=> 5-Hydroxyindoleacetate + H+ + NADH (R04903, EC 1.2.1.3). Catalysed by aldehyde dehydrogenase (NAD+): CWI88_19370.
Se-Methyl-L-selenocysteine <=> Methaneselenol. Se-Methyl-L-selenocysteine + H2O <=> Pyruvate + Ammonia + Methaneselenol (R09366, EC 4.4.1.1). Catalysed by cystathionine gamma-lyase: CWI88_13000.
L-Selenocysteine <=> L-Selenocystathionine. O-Phosphorylhomoserine + L-Selenocysteine <=> L-Selenocystathionine + Orthophosphate (R04944, EC 2.5.1.48). Catalysed by cystathionine gamma-synthase: CWI88_22170.
L-Selenocystathionine <=> Selenohomocysteine. L-Selenocystathionine + H2O <=> Selenohomocysteine + Ammonia + Pyruvate (R04941, EC 4.4.1.13). Catalysed by cysteine-S-conjugate beta-lyase: CWI88_03370; cysteine-S-conjugate beta-lyase: CWI88_02740, CWI88_12675.
Selenohomocysteine <=> L-Selenomethionine. Selenohomocysteine + 5-Methyltetrahydropteroyltri-L-glutamate <=> L-Selenomethionine + Tetrahydropteroyltri-L-glutamate (R09365, EC 2.1.1.13, 2.1.1.14). Catalysed by 5-methyltetrahydrofolate--homocysteine methyltransferase: CWI88_01320; 5-methyltetrahydropteroyltriglutamate--homocysteine methyltransferase: CWI88_12030, CWI88_21765.
L-Selenomethionine <=> Methaneselenol. L-Selenomethionine + H2O <=> Methaneselenol + Ammonia + 2-Oxobutanoate (R04770, EC 4.4.1.1). Catalysed by cystathionine gamma-lyase: CWI88_13000.
L-Selenomethionine <=> Selenomethionyl-tRNA(Met). ATP + L-Selenomethionine + tRNA(Met) <=> AMP + Diphosphate + Selenomethionyl-tRNA(Met) (R04773, EC 6.1.1.10). Catalysed by methionyl-tRNA synthetase: metG (CWI88_07505).
L-Selenocysteine <=> L-Selenocystathionine. O-Succinyl-L-homoserine + L-Selenocysteine <=> L-Selenocystathionine + Succinate (R04946, EC 2.5.1.48). Catalysed by cystathionine gamma-synthase: CWI88_22170.
GA2 <=> Lactosylceramide. GA2 + H2O <=> Lactosylceramide + N-Acetyl-D-galactosamine (R03492, EC 3.2.1.52). Catalysed by hexosaminidase: CWI88_19685.
2',3'-Cyclic GMP <=> Guanosine 3'-phosphate. 2',3'-Cyclic GMP + H2O <=> Guanosine 3'-phosphate (R05135, EC 3.1.4.16). Catalysed by 2',3'-cyclic-nucleotide 2'-phosphodiesterase / 3'-nucleotidase: cpdB.
Guanosine 3'-phosphate <=> Guanosine. Guanosine 3'-phosphate + H2O <=> Guanosine + Orthophosphate (R02148, EC 3.1.3.6). Catalysed by 2',3'-cyclic-nucleotide 2'-phosphodiesterase / 3'-nucleotidase: cpdB; 5'/3'-nucleotidase: CWI88_04670.
trans-3-Chloroacrylic acid <=> trans-3-Chloroallyl aldehyde. trans-3-Chloroallyl aldehyde + H2O <=> trans-3-Chloroacrylic acid + 2 H+ (R05237, EC 1.2.1.3). Catalysed by aldehyde dehydrogenase (NAD+): CWI88_19370.
trans-3-Chloroallyl aldehyde <=> trans-3-Chloro-2-propene-1-ol. trans-3-Chloro-2-propene-1-ol + NAD+ <=> trans-3-Chloroallyl aldehyde + NADH + H+ (R05233, EC 1.1.1.1). Catalysed by alcohol dehydrogenase: fucO; S-(hydroxymethyl)glutathione dehydrogenase / alcohol dehydrogenase: CWI88_11875; acetaldehyde dehydrogenase / alcohol dehydrogenase: CWI88_09760; alcohol dehydrogenase, propanol-preferring: CWI88_11390.
cis-3-Chloroacrylic acid <=> cis-3-Chloroallyl aldehyde. cis-3-Chloroallyl aldehyde + H2O <=> cis-3-Chloroacrylic acid + 2 H+ (R05238, EC 1.2.1.3). Catalysed by aldehyde dehydrogenase (NAD+): CWI88_19370.
cis-3-Chloroallyl aldehyde <=> cis-3-Chloro-2-propene-1-ol. cis-3-Chloro-2-propene-1-ol + NAD+ <=> cis-3-Chloroallyl aldehyde + NADH + H+ (R05234, EC 1.1.1.1). Catalysed by alcohol dehydrogenase: fucO; S-(hydroxymethyl)glutathione dehydrogenase / alcohol dehydrogenase: CWI88_11875; acetaldehyde dehydrogenase / alcohol dehydrogenase: CWI88_09760; alcohol dehydrogenase, propanol-preferring: CWI88_11390.
Chloroacetic acid <=> Chloroacetaldehyde. Chloroacetaldehyde + NAD+ + H2O <=> Chloroacetic acid + NADH + H+ (R05286, EC 1.2.1.3). Catalysed by aldehyde dehydrogenase (NAD+): CWI88_19370.
cis-2-Chloro-4-carboxymethylenebut-2-en-1,4-olide <=> 2-Chloromaleylacetate. cis-2-Chloro-4-carboxymethylenebut-2-en-1,4-olide + H2O <=> 2-Chloromaleylacetate (R05511, EC 3.1.1.45). Catalysed by carboxymethylenebutenolidase: CWI88_21720.
D-Galactarate <=> 5-Dehydro-4-deoxy-D-glucarate. D-Galactarate <=> 5-Dehydro-4-deoxy-D-glucarate + H2O (R05608, EC 4.2.1.42). Catalysed by galactarate dehydratase: garD (CWI88_02800).
Reduced riboflavin <=> Riboflavin. Reduced riboflavin + NADP+ <=> Riboflavin + NADPH + H+ (R05707, EC 1.5.1.41). Catalysed by NAD(P)H-flavin reductase: CWI88_21660.
Sorbitol 6-phosphate <=> Sorbose 1-phosphate. Sorbitol 6-phosphate + NADP+ <=> Sorbose 1-phosphate + NADPH + H+ (R03234, EC 1.1.1.-). Catalysed by L-sorbose 1-phosphate reductase: CWI88_03950.
L-Allothreonine <=> Glycine. L-Allothreonine <=> Glycine + Acetaldehyde (R06171, EC 4.1.2.48). Catalysed by threonine aldolase: CWI88_14875.
1-(1-Alkenyl)-sn-glycero-3-phosphoethanolamine <=> O-1-Alk-1-enyl-2-acyl-sn-glycero-3-phosphoethanolamine. O-1-Alk-1-enyl-2-acyl-sn-glycero-3-phosphoethanolamine + H2O <=> 1-(1-Alkenyl)-sn-glycero-3-phosphoethanolamine + Carboxylate (R07379, EC 3.1.1.4). Catalysed by phospholipase A1/A2: CWI88_21815.
(R)-Lipoate <=> Lipoyl-AMP. ATP + (R)-Lipoate <=> Diphosphate + Lipoyl-AMP (R07770, EC 6.3.1.20). Catalysed by lipoate---protein ligase: lplA.
4-Fluoromuconolactone <=> 2-Maleylacetate. 4-Fluoromuconolactone + H2O <=> 2-Maleylacetate + Hydrofluoric acid (R08121, EC 3.1.1.45). Catalysed by carboxymethylenebutenolidase: CWI88_21720.
N-Acetyl-D-galactosamine <=> N-Acetyl-D-galactosamine 6-phosphate. N-Acetyl-D-galactosamine + Protein N(pi)-phospho-L-histidine <=> N-Acetyl-D-galactosamine 6-phosphate + Protein histidine (R08366, EC 2.7.1.-). Catalysed by N-acetylgalactosamine PTS system EIIA component: CWI88_02765; N-acetylgalactosamine PTS system EIIB component: CWI88_02780; N-acetylgalactosamine PTS system EIIC component: CWI88_02775; N-acetylgalactosamine PTS system EIID component: CWI88_02770.
N-Acetyl-D-galactosamine 6-phosphate <=> D-Galactosamine 6-phosphate. N-Acetyl-D-galactosamine 6-phosphate + H2O <=> D-Galactosamine 6-phosphate + Acetate (R05168, EC 3.5.1.-). Catalysed by N-acetylgalactosamine-6-phosphate deacetylase: nagA (CWI88_02760).
D-Galactosamine <=> D-Galactosamine 6-phosphate. D-Galactosamine + Protein N(pi)-phospho-L-histidine <=> D-Galactosamine 6-phosphate + Protein histidine (R08367, EC 2.7.1.-). Catalysed by N-acetylgalactosamine PTS system EIIA component: CWI88_02765.
FADH2 <=> FAD. FADH2 + NAD+ <=> FAD + NADH + H+ (R09748, EC 1.5.1.36). Catalysed by flavin reductase (NADH): hpaC.
Reduced riboflavin <=> Riboflavin. Reduced riboflavin + NAD+ <=> Riboflavin + NADH + H+ (R09750, EC 1.5.1.36, 1.5.1.41). Catalysed by flavin reductase (NADH): hpaC; NAD(P)H-flavin reductase: CWI88_21660.
Linamarin <=> Acetone cyanohydrin. Linamarin + H2O <=> Acetone cyanohydrin + beta-D-Glucose (R10040, EC 3.2.1.21). Catalysed by beta-glucosidase: CWI88_07455.
Biotin sulfoxide <=> Biotin. Biotin sulfoxide + NADPH + H+ <=> Biotin + NADP+ + H2O (R10127, EC 1.-.-.-). Catalysed by biotin/methionine sulfoxide reductase: CWI88_01045.
L-Allothreonine <=> L-2-Amino-3-oxobutanoic acid. L-Allothreonine + NADP+ <=> L-2-Amino-3-oxobutanoic acid + NADPH + H+ (R10851, EC 1.1.1.381). Catalysed by 3-hydroxy acid dehydrogenase / malonic semialdehyde reductase: CWI88_12315.
(S)-2-Aminobutanoate <=> 2-Oxobutanoate. (S)-2-Aminobutanoate + 2-Oxoglutarate <=> 2-Oxobutanoate + L-Glutamate (R10991, EC 2.6.1.42). Catalysed by branched-chain amino acid aminotransferase: CWI88_22030.
(S)-2-Aminobutanoate <=> gamma-L-Glutamyl-L-2-aminobutyrate. ATP + L-Glutamate + (S)-2-Aminobutanoate <=> ADP + Orthophosphate + gamma-L-Glutamyl-L-2-aminobutyrate (R10993, EC 6.3.2.2). Catalysed by glutamate---cysteine ligase: gshA.
gamma-L-Glutamyl-L-2-aminobutyrate <=> Ophthalmate. ATP + gamma-L-Glutamyl-L-2-aminobutyrate + Glycine <=> ADP + Orthophosphate + Ophthalmate (R10994, EC 6.3.2.3). Catalysed by glutathione synthase: CWI88_03770.
(R)-Lipoate <=> Enzyme N6-(lipoyl)lysine. ATP + (R)-Lipoate + [Lipoyl-carrier protein]-L-lysine <=> Protein N6-(lipoyl)lysine + AMP + Diphosphate (R11143, EC 6.3.1.20). Catalysed by lipoate---protein ligase: lplA.
H. pylori KDO2-lipid IVA <=> Stearoyl-KDO2-lipid IVA. Octadecanoyl-[acyl-carrier protein] + H. pylori KDO2-lipid IVA <=> Stearoyl-KDO2-lipid IVA + Acyl-carrier protein (R12193, EC 2.3.1.-). Catalysed by Kdo2-lipid IVA lauroyltransferase/acyltransferase: CWI88_14085.
Acyl-[acyl-carrier protein] <=> Acyl phosphate. Acyl-[acyl-carrier protein] + Orthophosphate <=> Acyl phosphate + Acyl-carrier protein (R12240, EC 2.3.1.274). Catalysed by phosphate acyltransferase: CWI88_13900.
(R)-Lipoate <=> Lipoylprotein. ATP + (R)-Lipoate + Glycine cleavage system H <=> Lipoylprotein + AMP + Diphosphate (R12433, EC 6.3.1.20). Catalysed by lipoate---protein ligase: lplA.
Dihydrolipoate <=> Dihydrolipoyl-AMP. ATP + Dihydrolipoate <=> Dihydrolipoyl-AMP + Diphosphate (R12434). Catalysed by lipoate---protein ligase: lplA.
Daidzin <=> Daidzein. Daidzin + H2O <=> Daidzein + beta-D-Glucose (R13051, EC 3.2.1.21). Catalysed by beta-glucosidase: CWI88_07455.
Acyl-[acyl-carrier protein] + Malonyl-[acyl-carrier protein] <=> 3-Oxoacyl-[acyl-carrier protein] + CO2 + Acyl-carrier protein (R02768, EC 2.3.1.179, 2.3.1.41). Catalysed by 3-oxoacyl-[acyl-carrier-protein] synthase I: CWI88_06570; 3-oxoacyl-[acyl-carrier-protein] synthase II: CWI88_13875.

## Other genes on the map
CWI88_15775: cytochrome bd-I oxidase subunit CydX [K00424; EC 7.1.1.7]
CWI88_22725: F0F1 ATP synthase subunit A [K02108]
CWI88_22735: ATP synthase subunit B [K02109]
CWI88_22730: ATP synthase subunit C [K02110]
atpA (CWI88_22745): F0F1 ATP synthase subunit alpha [K02111; EC 7.1.2.2, 7.2.2.1]
atpD (CWI88_22755): F0F1 ATP synthase subunit beta [K02112; EC 7.1.2.2, 7.2.2.1]
CWI88_22740: F0F1 ATP synthase subunit delta [K02113]
atpC (CWI88_22760): F0F1 ATP synthase subunit epsilon [K02114]
CWI88_22750: F0F1 ATP synthase subunit gamma [K02115]
CWI88_17310: cytochrome o ubiquinol oxidase subunit III [K02299]
CWI88_17315: cytochrome o ubiquinol oxidase subunit IV [K02300]
CWI88_17325: L-fucose mutarotase [K02431; EC 5.1.3.29]
CWI88_16010: glucosamine-6-phosphate deaminase [K02564; EC 3.5.99.6]
CWI88_00700: lipopolysaccharide heptosyltransferase 1 [K02841; EC 2.4.99.23]
CWI88_00705: ADP-heptose--LPS heptosyltransferase [K02843; EC 2.4.99.24]
CWI88_00670: glycosyltransferase family 1 protein [K02844; EC 2.4.1.-]
rfaQ (CWI88_00675): putative lipopolysaccharide heptosyltransferase III [K02849; EC 2.4.99.25]
CWI88_09285: peptidoglycan glycosyltransferase FtsI [K03587; EC 3.4.16.4]
CWI88_18540: peptidoglycan glycosyltransferase FtsI [K03587; EC 3.4.16.4]
CWI88_02400: monofunctional biosynthetic peptidoglycan transglycosylase [K03814; EC 2.4.99.28]
CWI88_11380: FAD-dependent oxidoreductase [K03885; EC 1.6.5.9]
CWI88_13805: NAD(P)/FAD-dependent oxidoreductase [K03885; EC 1.6.5.9]
mrcB (CWI88_18205): penicillin-binding protein 1B [K05365; EC 2.4.99.28, 3.4.16.4]
CWI88_20970: carboxypeptidase/penicillin-binding protein 1A [K05366; EC 2.4.99.28, 3.4.16.4]
CWI88_05920: penicillin-binding protein 1C [K05367; EC 2.4.99.28]
CWI88_16165: penicillin-binding protein 2 [K05515; EC 3.4.16.4]
CWI88_08030: serine-type D-Ala-D-Ala carboxypeptidase DacD [K07258; EC 3.4.16.4]
CWI88_15160: serine-type D-Ala-D-Ala carboxypeptidase [K07258; EC 3.4.16.4]
CWI88_16180: serine-type D-Ala-D-Ala carboxypeptidase [K07258; EC 3.4.16.4]
CWI88_02550: serine-type D-Ala-D-Ala carboxypeptidase [K07259; EC 3.4.16.4, 3.4.21.-]
CWI88_22505: alpha-glucosidase [K15922; EC 3.2.1.199]
CWI88_02675: SCP2 domain-containing protein [K24843]
CWI88_09405: isomerase/hydrolase [K29029; EC 5.3.2.2]

## Modules complete in this genome
Valine/isoleucine biosynthesis, pyruvate => valine / 2-oxobutanoate => isoleucine (M00019)
Serine biosynthesis, glycerate-3P => serine (M00020)
Cysteine biosynthesis, serine => cysteine (M00021)
Shikimate pathway, phosphoenolpyruvate + erythrose-4P => chorismate (M00022)
Tryptophan biosynthesis, chorismate => tryptophan (M00023)
Phenylalanine biosynthesis, chorismate => phenylpyruvate => phenylalanine (M00024)
Tyrosine biosynthesis, chorismate => HPP => tyrosine (M00025)
Riboflavin biosynthesis, plants and bacteria, GTP => riboflavin/FMN/FAD (M00125)
Tetrahydrofolate biosynthesis, GTP => THF (M00126)
Fumarate reductase, prokaryotes (M00150)
C10-C20 isoprenoid biosynthesis, bacteria (M00364)
Histidine biosynthesis, PRPP => histidine (M00026)
Ornithine biosynthesis, glutamate => ornithine (M00028)
Thiamine biosynthesis, prokaryotes, AIR (+ DXP/tyrosine) => TMP/TPP (M00127)
De novo purine biosynthesis, PRPP + glutamine => IMP (M00048)
Adenine ribonucleotide biosynthesis, IMP => ADP,ATP (M00049)
Guanine ribonucleotide biosynthesis, IMP => GDP,GTP (M00050)
De novo pyrimidine biosynthesis, glutamine (+ PRPP) => UMP (M00051)
Pyrimidine ribonucleotide biosynthesis, UMP => UDP/UTP,CDP/CTP (M00052)
Deoxyribonucleotide biosynthesis, ADP/GDP/CDP/UDP => dATP/dGTP/dCTP/dUTP (M00053)
Methionine salvage pathway (M00034)
beta-Oxidation, acyl-CoA synthesis (M00086)
Polyamine biosynthesis, arginine => agmatine => putrescine => spermidine (M00133)
GABA biosynthesis, prokaryotes, putrescine => GABA (M00136)
KDO2-lipid A biosynthesis, Raetz pathway, LpxL-LpxM type (M00060)
Glucuronate degradation, glucuronate => pyruvate + glyceraldehyde-3P (M00061)
CMP-KDO biosynthesis, ribulose-5P => CMP-KDO (M00063)
ADP-LDmanHep biosynthesis, sedoheptulose-7P => ADP-LDmanHep (M00064)
Cytochrome bd ubiquinol oxidase (M00153)
Cysteine biosynthesis, homocysteine + serine => cysteine (M00338)
Formaldehyde assimilation, ribulose monophosphate pathway (M00345)
Histidine degradation, histidine => N-formiminoglutamate => glutamate (M00045)
NADH:quinone oxidoreductase, prokaryotes (M00144)
Succinate dehydrogenase, prokaryotes (M00149)
Citrate cycle, first carbon oxidation, oxaloacetate => 2-oxoglutarate (M00010)
Citrate cycle, second carbon oxidation, 2-oxoglutarate => oxaloacetate (M00011)
Glyoxylate cycle (M00012)
Glycolysis, core module involving three-carbon compounds (M00002)
Gluconeogenesis, oxaloacetate => fructose-6P (M00003)
Pentose phosphate pathway (Pentose phosphate cycle) (M00004)
PRPP biosynthesis, ribose-5P => PRPP (M00005)
Pentose phosphate pathway, oxidative phase, glucose-6P => ribulose-5P (M00006)
Glycolysis (Embden-Meyerhof pathway), glucose => pyruvate (M00001)
NAD biosynthesis, aspartate => quinolinate => NAD (M00115)
Menaquinone biosynthesis, chorismate (+ polyprenyl-PP) => menaquinol (M00116)
Ubiquinone biosynthesis, prokaryotes, chorismate (+ polyprenyl-PP) => ubiquinol (M00117)
Glutathione biosynthesis, glutamate => glutathione (M00118)
Pantothenate biosynthesis, valine/L-aspartate => pantothenate (M00119)
Pentose phosphate pathway, non-oxidative phase, fructose-6P => ribose-5P (M00007)
Entner-Doudoroff pathway, glucose-6P => glyceraldehyde-3P + pyruvate (M00008)
Citrate cycle (TCA cycle, Krebs cycle) (M00009)
Proline biosynthesis, glutamate => proline (M00015)
Lysine biosynthesis, succinyl-DAP pathway, aspartate => lysine (M00016)
Methionine biosynthesis, aspartate => homoserine => methionine (M00017)
Threonine biosynthesis, aspartate => homoserine => threonine (M00018)
Coenzyme A biosynthesis, pantothenate => CoA (M00120)
Heme biosynthesis, plants and bacteria, glutamate => heme (M00121)
Biotin biosynthesis, pimeloyl-ACP/CoA => biotin (M00123)
Pyridoxal phosphate biosynthesis, erythrose-4P => pyridoxal-P (M00124)
C5 isoprenoid biosynthesis, non-mevalonate pathway (M00096)
Assimilatory sulfate reduction, sulfate => H2S (M00176)
Homoprotocatechuate degradation, homoprotocatechuate => 2-oxohept-3-enedioate (M00533)
UDP-Glc biosynthesis, Glc => UDP-Glc (M00549)
Ascorbate degradation, ascorbate => D-xylulose-5P (M00550)
Galactonate degradation, De Ley-Doudoroff pathway, galactonate => glycerate-3P (M00552)
Betaine biosynthesis, choline => betaine (M00555)
Glycine cleavage system (M00621)
Galactose degradation, Leloir pathway, galactose => alpha-D-glucose-1P (M00632)
Und-P-alpha-L-Ara4N biosynthesis, UDP-Glc => UDP-L-Ara4FN => Und-P-alpha-L-Ara4N (M00761)
Cytochrome o ubiquinol oxidase (M00417)
Assimilatory nitrate reduction, nitrate => ammonia (M00531)
UDP-Gal biosynthesis, Gal => UDP-Gal (M00554)
Dissimilatory nitrate reduction, nitrate => ammonia (M00530)
Trehalose biosynthesis, D-glucose-1P => trehalose (M00565)
Isoleucine biosynthesis, threonine => 2-oxobutanoate => isoleucine (M00570)
Pimeloyl-ACP biosynthesis, BioC-BioH pathway, malonyl-ACP => pimeloyl-ACP (M00572)
Galacturonate degradation, bacteria, galacturonate => pyruvate + glyceraldehyde-3P (M00631)
F-type ATPase, prokaryotes and chloroplasts (M00157)
Phosphate acetyltransferase-acetate kinase pathway, acetyl-CoA => acetate (M00579)
Pentose phosphate pathway, archaea, fructose-6P => ribose-5P (M00580)
Leucine biosynthesis, 2-oxoisovalerate => 2-oxoisocaproate (M00432)
Fatty acid biosynthesis, elongation (M00083)
CAM (Crassulacean acid metabolism), dark (M00168)
Pyruvate oxidation, pyruvate => acetyl-CoA (M00307)
beta-Oxidation (M00087)
Phosphatidylethanolamine (PE) biosynthesis, PA => PS => PE (M00093)
Arginine biosynthesis, ornithine => arginine (M00844)
Siroheme biosynthesis, glutamyl-tRNA => siroheme (M00846)
Glycogen degradation, glycogen => glucose-6P (M00855)
Glycogen biosynthesis, glucose-1P => glycogen/starch (M00854)
Arginine succinyltransferase pathway, arginine => glutamate (M00879)
Lipoic acid biosynthesis, plants and bacteria, octanoyl-ACP => dihydrolipoyl-E2/H (M00881)
Molybdenum cofactor biosynthesis, GTP => molybdenum cofactor (M00880)
Phenylacetate degradation, phenylaxetate => acetyl-CoA/succinyl-CoA (M00878)
Pyrimidine deoxyribonucleotide biosynthesis, UDP => dTTP (M00938)
UDP-L-FucNAc biosynthesis, UDP-GlcNAc => UDP-L-FucNAc (M00923)
Proline degradation, proline => glutamate (M00970)
UDP-GlcNAc biosynthesis, prokaryotes, Fru-6P => UDP-GlcNAc (M00909)
Thiamine salvage pathway, HMP/HET => TMP (M00899)
Ubiquinone biosynthesis, O2-independent, prokaryotes, chorismate (+ polyprenyl-PP) => ubiquinol (M00989)
UDP-MurNAc biosynthesis, Fru-6P => UDP-MurNAc (M00995)
GDP-L-Fuc biosynthesis, GDP-Man => GDP-L-Fuc (M01016)
PreQ1 biosynthesis, GTP => 7-Aminomethyl-7-deazaguanine (M00988)
UDP-GlcA/GalA biosynthesis, UDP-Glc => UDP-GlcA => UDP-GalA (M00999)
Sulfoquinovose degradation, sulfoglycolytic Embden-Meyerhof pathway, beta-sulfoquinovose => (S)-DHPS (M01049)
UDP-ManNAcA biosynthesis, UDP-GlcNAc => UDP-ManNAcA (M01014)
CMP-8eLeg5Ac7Ac biosynthesis, UDP-GlcNAc => CMP-8eLeg5Ac7Ac (M01008)
dTDP-D-Fuc4NAc biosynthesis, Glc-1P => dTDP-D-Fuc4NAc (M01025)
GDP-Man biosynthesis, Fru-6P => GDP-Man (M01000)

## Related pathways
Glycolysis / Gluconeogenesis; Citrate cycle (TCA cycle); Pentose phosphate pathway; Pentose and glucuronate interconversions; Fructose and mannose metabolism; Galactose metabolism; Ascorbate and aldarate metabolism; Fatty acid biosynthesis; Fatty acid degradation; Ubiquinone and other terpenoid-quinone biosynthesis; Oxidative phosphorylation; Arginine biosynthesis; Purine metabolism; Pyrimidine metabolism; Alanine, aspartate and glutamate metabolism; Glycine, serine and threonine metabolism; Monobactam biosynthesis; Cysteine and methionine metabolism; Valine, leucine and isoleucine degradation; Valine, leucine and isoleucine biosynthesis; Lysine biosynthesis; Lysine degradation; Arginine and proline metabolism; Carbapenem biosynthesis; Histidine metabolism; Tyrosine metabolism; Phenylalanine metabolism; Chlorocyclohexane and chlorobenzene degradation; Benzoate degradation; Fluorobenzoate degradation; Tryptophan metabolism; Phenylalanine, tyrosine and tryptophan biosynthesis; Novobiocin biosynthesis; beta-Alanine metabolism; Taurine and hypotaurine metabolism; Phosphonate and phosphinate metabolism; Selenocompound metabolism; Cyanoamino acid metabolism; D-Amino acid metabolism; Glutathione metabolism; Starch and sucrose metabolism; Other glycan degradation; Amino sugar and nucleotide sugar metabolism; Streptomycin biosynthesis; Polyketide sugar unit biosynthesis; Acarbose and validamycin biosynthesis; Lipopolysaccharide biosynthesis; O-Antigen nucleotide sugar biosynthesis; O-Antigen repeat unit biosynthesis; Exopolysaccharide biosynthesis; Peptidoglycan biosynthesis; Teichoic acid biosynthesis; Glycerolipid metabolism; Inositol phosphate metabolism; Glycerophospholipid metabolism; Ether lipid metabolism; alpha-Linolenic acid metabolism; Sphingolipid metabolism; Pyruvate metabolism; Toluene degradation; Chloroalkane and chloroalkene degradation; Naphthalene degradation; Aminobenzoate degradation; Glyoxylate and dicarboxylate metabolism; Nitrotoluene degradation; Propanoate metabolism; Butanoate metabolism; C5-Branched dibasic acid metabolism; One carbon pool by folate; Methane metabolism; Carbon fixation by Calvin cycle; Other carbon fixation pathways; Thiamine metabolism; Riboflavin metabolism; Vitamin B6 metabolism; Nicotinate and nicotinamide metabolism; Pantothenate and CoA biosynthesis; Biotin metabolism; Lipoic acid metabolism; Folate biosynthesis; Porphyrin metabolism; Terpenoid backbone biosynthesis; Pinene, camphor and geraniol degradation; Nitrogen metabolism; Sulfur metabolism; Caprolactam degradation; Degradation of flavonoids; Biosynthesis of various plant secondary metabolites; Biosynthesis of unsaturated fatty acids; Biosynthesis of siderophore group nonribosomal peptides
